Glutathione metabolism in Polymorphum gilvum SL003B-26A1
Subsystem of KBase model GCF_000192745.1, a genome-scale metabolic model of Polymorphum gilvum SL003B-26A1. It holds 5 reactions and 10 genes.
The model file names no subsystems; reactions are grouped by the subsystem or pathway that their identifiers have in BiGG, VMH, KEGG or MetaCyc, so a group may be only a fragment of its pathway.

- ATP + Glycine + gamma-Glutamylcysteine => ADP + Phosphate + GSH + H+ in the cytosol. gamma-L-Glutamyl-L-cysteine:glycine ligase (ADP-forming) (EC 6.3.2.3), encoded by SL003B_RS00190. KEGG R00497.
- H2O + GSH <=> L-Glutamate + Cys-Gly in the cytosol. glutathione gamma-glutamylaminopeptidase (EC 2.3.2.2, 3.4.19.13), encoded by SL003B_RS01005 and SL003B_RS04120. KEGG R00494.
- ATP + L-Glutamate + L-Cysteine => ADP + Phosphate + H+ + gamma-Glutamylcysteine in the cytosol. L-Glutamate:L-cysteine gamma-ligase (ADP-forming) (EC 6.3.2.2), encoded by SL003B_RS17600. KEGG R00894.
- H2O + Cys-Gly <=> Glycine + L-Cysteine in the cytosol. L-cysteinylglycine dipeptidase (EC 3.4.11.1, 3.4.11.2, 3.4.11.23), encoded by SL003B_RS08155 or SL003B_RS12075 or SL003B_RS05220 or SL003B_RS14580 or SL003B_RS18445. KEGG R00899.
- NADP + 2 GSH <=> NADPH + H+ + Oxidized glutathione in the cytosol. glutathione:NADP+ oxidoreductase (EC 1.6.4.2, 1.8.1.7), encoded by SL003B_RS13880. KEGG R00115.